SRR9220488.asm1 (Gibbons-Lab/2021_microbiome_course_data): Transport, Outer Membrane Porin (part 2 of 2)
Organism: an organism or community that the file does not name
283 reactions and 14 genes.
The model file names no subsystems; reactions are grouped by the subsystem or pathway that their identifiers have in BiGG, VMH, KEGG or MetaCyc, so a group may be only a fragment of its pathway.

reaction | equation | compartment | EC | gene rule | PMID
Glyceraldehyde transport via diffusion (extracellular to periplasm) | D-Glyceraldehyde [extracellular space] ⇌ D-Glyceraldehyde [periplasm] | several | - | k141_241_101 or k141_393_4 or k141_475_165 or k141_644_9 | -
Glycine betaine transport via diffusion (extracellular to periplasm) | Glycine betaine [extracellular space] ⇌ Glycine betaine [periplasm] | several | - | k141_241_101 or k141_393_4 or k141_475_165 or k141_644_9 | -
Glycerol-2-phosphate transport via diffusion (extracellular to periplasm) | Glycerol 2-phosphate [extracellular space] ⇌ Glycerol 2-phosphate [periplasm] | several | - | k141_241_101 or k141_393_4 or k141_475_165 or k141_644_9 | -
Glycerol-3-phosphate transport via diffusion (extracellular to periplasm) | Glycerol 3-phosphate [extracellular space] ⇌ Glycerol 3-phosphate [periplasm] | several | - | k141_241_101 or k141_393_4 or k141_475_165 or k141_644_9 | -
D-glycerate transport via diffusion (extracellular to periplasm) | (R)-Glycerate [extracellular space] ⇌ (R)-Glycerate [periplasm] | several | - | k141_241_101 or k141_393_4 or k141_475_165 or k141_644_9 | -
Glycolate transport via diffusion (extracellular to periplasm) | Glycolate [extracellular space] ⇌ Glycolate [periplasm] | several | - | k141_241_101 or k141_393_4 or k141_475_165 or k141_644_9 | -
Glycerol transport via diffusion (extracellular to periplasm) | Glycerol [extracellular space] ⇌ Glycerol [periplasm] | several | - | k141_241_101 or k141_262_3 or k141_393_4 or k141_475_165 or k141_644_9 | -
Glycine transport via diffusion (extracellular to periplasm) | Glycine [extracellular space] ⇌ Glycine [periplasm] | several | - | k141_241_101 or k141_393_4 or k141_475_165 or k141_644_9 | -
GMP transport via diffusion (extracellular to periplasm) | GMP [extracellular space] ⇌ GMP [periplasm] | several | - | k141_241_101 or k141_393_4 or k141_475_165 or k141_644_9 | -
Guanosine transport via diffusion (extracellular to periplasm) | Guanosine [extracellular space] ⇌ Guanosine [periplasm] | several | - | k141_241_101 or k141_393_4 or k141_475_165 or k141_644_9 | -
Glutathione transport via diffusion (extracellular to periplasm) | Reduced glutathione [extracellular space] ⇌ Reduced glutathione [periplasm] | several | - | k141_241_101 or k141_393_4 or k141_475_165 or k141_644_9 | -
GTP transport via diffusion (extracellular to periplasm) | GTP [extracellular space] ⇌ GTP [periplasm] | several | - | k141_241_101 or k141_393_4 or k141_475_165 or k141_644_9 | -
Hydrogen peroxide transport via diffusion (external) | Hydrogen peroxide [extracellular space] ⇌ Hydrogen peroxide [periplasm] | several | - | k141_241_101 or k141_393_4 or k141_475_165 or k141_644_9 (can also be spontaneous) | -
H2O transport via diffusion (extracellular to periplasm) | H2O [extracellular space] ⇌ H2O [periplasm] | several | - | k141_231_21 or k141_241_101 or k141_262_3 or k141_393_4 or k141_475_165 or k141_644_9 or k141_78_77 (can also be spontaneous) | -
H2s transport via diffusion (extracellular to periplasm) | Hydrogen sulfide [extracellular space] ⇌ Hydrogen sulfide [periplasm] | several | - | k141_241_101 or k141_393_4 or k141_475_165 or k141_644_9 | -
Hydrogen transport via diffusion (extracellular to periplasm) | Hydrogen [extracellular space] ⇌ Hydrogen [periplasm] | several | - | k141_241_101 or k141_262_3 or k141_393_4 or k141_475_165 or k141_644_9 or (k141_406_31 and k141_78_62) | -
3-hydroxycinnamic acid transport via diffusion (extracellular to periplasm) | 3-hydroxycinnamic acid [extracellular space] ⇌ 3-hydroxycinnamic acid [periplasm] | several | - | k141_241_101 or k141_393_4 or k141_475_165 or k141_644_9 | -
Mercury (Hg+2) transport via diffusion (extracellular to periplasm) | Mercury charged 2 [extracellular space] ⇌ Mercury charged 2 [periplasm] | several | - | k141_241_101 or k141_393_4 or k141_475_165 or k141_644_9 | -
L-histidine transport via diffusion (extracellular to periplasm) | L-Histidine [extracellular space] ⇌ L-Histidine [periplasm] | several | - | k141_241_101 or k141_393_4 or k141_475_165 or k141_644_9 | -
L-homoserine transport via diffusion (extracellular to periplasm) | L-Homoserine [extracellular space] ⇌ L-Homoserine [periplasm] | several | - | k141_241_101 or k141_393_4 or k141_475_165 or k141_644_9 | -
3-(3-hydroxyphenyl)propionate transport via diffusion (extracellular to periplasm) | 3-(3-hydroxy-phenyl)propionate [extracellular space] ⇌ 3-(3-hydroxy-phenyl)propionate [periplasm] | several | - | k141_241_101 or k141_393_4 or k141_475_165 or k141_644_9 | -
Hexanoate transport via diffusion (extracellular to periplasm) | Hexanoate (n-C6:0) [extracellular space] ⇌ Hexanoate (n-C6:0) [periplasm] | several | - | k141_241_101 or k141_393_4 or k141_475_165 or k141_644_9 | -
Hypoxanthine transport via diffusion (extracellular to periplasm) | Hypoxanthine [extracellular space] ⇌ Hypoxanthine [periplasm] | several | - | k141_241_101 or k141_262_3 or k141_393_4 or k141_475_165 or k141_644_9 | -
Proton transport via diffusion (extracellular to periplasm) | H+ [extracellular space] ⇌ H+ [periplasm] | several | - | k141_241_101 or k141_262_3 or k141_393_4 or k141_475_165 or k141_644_9 | -
Citrate transport via diffusion extracellular to periplasm | Isocitrate [extracellular space] ⇌ Isocitrate [periplasm] | several | - | k141_241_101 or k141_393_4 or k141_475_165 or k141_644_9 | -
L-idonate transport via diffusion (extracellular to periplasm) | L-Idonate [extracellular space] ⇌ L-Idonate [periplasm] | several | - | k141_241_101 or k141_393_4 or k141_475_165 or k141_644_9 | -
L-isoleucine transport via diffusion (extracellular to periplasm) | L-Isoleucine [extracellular space] ⇌ L-Isoleucine [periplasm] | several | - | k141_241_101 or k141_262_3 or k141_393_4 or k141_475_165 or k141_644_9 | -
IMP transport via diffusion (extracellular to periplasm) | IMP [extracellular space] ⇌ IMP [periplasm] | several | - | k141_241_101 or k141_393_4 or k141_475_165 or k141_644_9 | -
Indole transport via diffusion (extracellular to periplasm) | Indole [extracellular space] ⇌ Indole [periplasm] | several | - | k141_241_101 or k141_393_4 or k141_475_165 or k141_644_9 | -
Inositol transport via diffusion (extracellular to periplasm) | Myo-Inositol [extracellular space] ⇌ Myo-Inositol [periplasm] | several | - | k141_241_101 or k141_393_4 or k141_475_165 or k141_644_9 | -
Isethionate transport via diffusion (extracellular to periplasm) | Isethionic acid [extracellular space] ⇌ Isethionic acid [periplasm] | several | - | k141_241_101 or k141_262_3 or k141_393_4 or k141_475_165 or k141_644_9 | -
Potassium transport via diffusion (extracellular to periplasm) | Potassium [extracellular space] ⇌ Potassium [periplasm] | several | - | k141_241_101 or k141_262_3 or k141_393_4 or k141_475_165 or k141_644_9 | -
L-alanyl-D-glutamate transport via diffusion (extracellular to periplasm) | L-alanine-D-glutamate [extracellular space] ⇌ L-alanine-D-glutamate [periplasm] | several | - | k141_241_101 or k141_393_4 or k141_475_165 or k141_644_9 | -
L-alanyl-L-glutamate transport via diffusion (extracellular to periplasm) | L-alanine-L-glutamate [extracellular space] ⇌ L-alanine-L-glutamate [periplasm] | several | - | k141_241_101 or k141_393_4 or k141_475_165 or k141_644_9 | -
Lactose transport via diffusion (extracellular to periplasm) | Lactose [extracellular space] ⇌ Lactose [periplasm] | several | - | k141_241_101 or k141_393_4 or k141_475_165 or k141_644_9 | -
L-leucine transport via diffusion (extracellular to periplasm) | L-Leucine [extracellular space] ⇌ L-Leucine [periplasm] | several | - | k141_241_101 or k141_262_3 or k141_393_4 or k141_475_165 or k141_644_9 | -
Lipoate transport via diffusion (extracellular to periplasm) | Lipoate [extracellular space] ⇌ Lipoate [periplasm] | several | - | k141_241_101 or k141_393_4 or k141_475_165 or k141_644_9 | -
L-lysine transport via diffusion (extracellular to periplasm) | L-Lysine [extracellular space] ⇌ L-Lysine [periplasm] | several | - | k141_241_101 or k141_262_3 or k141_393_4 or k141_475_165 or k141_644_9 | -
L-Lyxose transport via diffusion (extracellular to periplasm) | L-Lyxose [extracellular space] ⇌ L-Lyxose [periplasm] | several | - | k141_241_101 or k141_393_4 or k141_475_165 or k141_644_9 | -
L-lactate transport via diffusion (extracellular to periplasm) | L-Lactate [extracellular space] ⇌ L-Lactate [periplasm] | several | - | k141_241_101 or k141_393_4 or k141_475_165 or k141_644_9 | -
D-Malate transport via diffusion (extracellular to periplasm) | D-Malate [extracellular space] ⇌ D-Malate [periplasm] | several | - | k141_241_101 or k141_393_4 or k141_475_165 or k141_644_9 | -
Malate transport via diffusion (extracellular to periplasm) | L-Malate [extracellular space] ⇌ L-Malate [periplasm] | several | - | k141_241_101 or k141_393_4 or k141_475_165 or k141_644_9 | -
Mannose 6-phosphate transport via diffusion (extracellular to periplasm) | D-Mannose 6-phosphate [extracellular space] ⇌ D-Mannose 6-phosphate [periplasm] | several | - | k141_241_101 or k141_393_4 or k141_475_165 or k141_644_9 | -
2-O-alpha-mannosyl-D-glycerate transport via diffusion (extracellular to periplasm) | 2(alpha-D-Mannosyl)-D-glycerate [extracellular space] ⇌ 2(alpha-D-Mannosyl)-D-glycerate [periplasm] | several | - | k141_241_101 or k141_393_4 or k141_475_165 or k141_644_9 | -
D-mannose transport via diffusion (extracellular to periplasm) | D-Mannose [extracellular space] ⇌ D-Mannose [periplasm] | several | - | k141_241_101 or k141_393_4 or k141_475_165 or k141_644_9 | -
Melibiose transport via diffusion (extracellular to periplasm) | Melibiose [extracellular space] ⇌ Melibiose [periplasm] | several | - | k141_241_101 or k141_393_4 or k141_475_165 or k141_644_9 | -
Methanol transport via diffusion (extracellular to periplasm) | Methanol [extracellular space] ⇌ Methanol [periplasm] | several | - | k141_241_101 or k141_262_3 or k141_393_4 or k141_475_165 or k141_644_9 (can also be spontaneous) | -
D-methionine transport via diffusion (extracellular to periplasm) | D-Methionine [extracellular space] ⇌ D-Methionine [periplasm] | several | - | k141_241_101 or k141_393_4 or k141_475_165 or k141_644_9 | -
L-methionine S-oxide diffusion (extracellular) | L-Methionine Sulfoxide [extracellular space] ⇌ L-Methionine Sulfoxide [periplasm] | several | - | k141_241_101 or k141_393_4 or k141_475_165 or k141_644_9 | -
L-methionine R-oxide diffusion (extracellular) | L-methionine-R-sulfoxide [extracellular space] ⇌ L-methionine-R-sulfoxide [periplasm] | several | - | k141_241_101 or k141_393_4 or k141_475_165 or k141_644_9 | -
L-methionine transport via diffusion (extracellular to periplasm) | L-Methionine [extracellular space] ⇌ L-Methionine [periplasm] | several | - | k141_241_101 or k141_393_4 or k141_475_165 or k141_644_9 | -
Magnesium (Mg+2) transport via diffusion (extracellular to periplasm) | Magnesium [extracellular space] ⇌ Magnesium [periplasm] | several | - | k141_241_101 or k141_262_3 or k141_336_8 or k141_393_4 or k141_475_165 or k141_644_9 | -
S-methyl-L-methionine transport via diffusion (extracellular to periplasm) | S-Methyl-L-methionine [extracellular space] ⇌ S-Methyl-L-methionine [periplasm] | several | - | k141_241_101 or k141_393_4 or k141_475_165 or k141_644_9 | -
Mannitol transport via diffusion (extracellular to periplasm) | D-Mannitol [extracellular space] ⇌ D-Mannitol [periplasm] | several | - | k141_241_101 or k141_393_4 or k141_475_165 or k141_644_9 | -
Manganese (Mn+2) transport via diffusion (extracellular to periplasm) | Manganese [extracellular space] ⇌ Manganese [periplasm] | several | - | k141_241_101 or k141_262_3 or k141_393_4 or k141_475_165 or k141_644_9 | -
Molybdate transport via diffusion (extracellular to periplasm) | Molybdate [extracellular space] ⇌ Molybdate [periplasm] | several | - | k141_241_101 or k141_262_3 or k141_393_4 or k141_475_165 or k141_644_9 | -
Methanesulfonate transport via diffusion (extracellular to periplasm) | Methanesulfonate [extracellular space] ⇌ Methanesulfonate [periplasm] | several | - | k141_241_101 or k141_262_3 or k141_393_4 or k141_475_165 or k141_644_9 | -
Nitrious oxide transport via diffusion (extracellular to periplasm) | Nitrous oxide [extracellular space] ⇌ Nitrous oxide [periplasm] | several | - | k141_241_101 or k141_393_4 or k141_475_165 or k141_644_9 | -
Nicotinic acid transport via diffusion (extracellular to periplasm) | Nicotinate [extracellular space] ⇌ Nicotinate [periplasm] | several | - | k141_241_101 or k141_393_4 or k141_475_165 or k141_644_9 | -
Sodium transport via diffusion (extracellular to periplasm) | Sodium [extracellular space] ⇌ Sodium [periplasm] | several | - | k141_241_101 or k141_262_3 or k141_393_4 or k141_475_165 or k141_644_9 | -
Ammonia transport via diffusion (extracellular to periplasm) | Ammonium [extracellular space] ⇌ Ammonium [periplasm] | several | - | k141_241_101 or k141_262_3 or k141_393_4 or k141_475_165 or k141_644_9 (can also be spontaneous) | -
Nickel transport via diffusion (extracellular to periplasm) | Nickel [extracellular space] ⇌ Nickel [periplasm] | several | - | k141_241_101 or k141_262_3 or k141_393_4 or k141_475_165 or k141_644_9 | -
NMN transport via diffusion (extracellular to periplasm) | NMN [extracellular space] ⇌ NMN [periplasm] | several | - | k141_241_101 or k141_393_4 or k141_475_165 or k141_644_9 | -
Nitrite transport via diffusion (extracellular to periplasm) | Nitrite [extracellular space] ⇌ Nitrite [periplasm] | several | - | k141_241_101 or k141_262_3 or k141_393_4 or k141_475_165 or k141_644_9 | -
Nitrate transport via diffusion (extracellular to periplasm) | Nitrate [extracellular space] ⇌ Nitrate [periplasm] | several | - | k141_241_101 or k141_262_3 or k141_393_4 or k141_475_165 or k141_644_9 | -
Nitric oxide transport via diffusion (extracellular to periplasm) | Nitric oxide [extracellular space] ⇌ Nitric oxide [periplasm] | several | - | k141_241_101 or k141_393_4 or k141_475_165 or k141_644_9 | -
Superoxide anion transport via diffusion (extracellular to periplasm) | Superoxide anion [extracellular space] ⇌ Superoxide anion [periplasm] | several | - | k141_241_101 or k141_393_4 or k141_475_165 or k141_644_9 | -
Oxygen transport via diffusion (extracellular to periplasm) | O2 [extracellular space] ⇌ O2 [periplasm] | several | - | k141_241_101 or k141_393_4 or k141_475_165 or k141_644_9 (can also be spontaneous) | -
Oxaloacetate transport via diffusion extracellular to periplasm | Oxaloacetate [extracellular space] ⇌ Oxaloacetate [periplasm] | several | 5.3.2.2 | k141_241_101 or k141_393_4 or k141_475_165 or k141_644_9 | -
Octanoate transport via diffusion (extracellular to periplasm) | Octanoate (n-C8:0) [extracellular space] ⇌ Octanoate (n-C8:0) [periplasm] | several | - | k141_241_101 or k141_393_4 or k141_475_165 or k141_644_9 | -
Ornithine transport via diffusion (extracellular to periplasm) | Ornithine [extracellular space] ⇌ Ornithine [periplasm] | several | - | k141_241_101 or k141_393_4 or k141_475_165 or k141_644_9 | -
Orotate transport via diffusion (extracellular to periplasm) | Orotate [extracellular space] ⇌ Orotate [periplasm] | several | - | k141_241_101 or k141_393_4 or k141_475_165 or k141_644_9 | -
Phenethylacetaldehyde transport via diffusion (extracellular to periplasm) | Phenylacetaldehyde [extracellular space] ⇌ Phenylacetaldehyde [periplasm] | several | - | k141_241_101 or k141_393_4 or k141_475_165 or k141_644_9 | -
Phenethylamine transport via diffusion (extracellular to periplasm) | Phenethylamine [extracellular space] ⇌ Phenethylamine [periplasm] | several | - | k141_241_101 or k141_393_4 or k141_475_165 or k141_644_9 | -
Phosphoenolpyruvate transport via diffusion extracellular to periplasm | Phosphoenolpyruvate [extracellular space] ⇌ Phosphoenolpyruvate [periplasm] | several | - | k141_241_101 or k141_393_4 or k141_475_165 or k141_644_9 | -
L-phenylalanine transport via diffusion (extracellular to periplasm) | L-Phenylalanine [extracellular space] ⇌ L-Phenylalanine [periplasm] | several | - | k141_241_101 or k141_393_4 or k141_475_165 or k141_644_9 | -
Phosphate transport via diffusion (extracellular to periplasm) | Phosphate [extracellular space] ⇌ Phosphate [periplasm] | several | - | k141_241_101 or k141_262_3 or k141_393_4 or k141_475_165 or k141_644_9 | -
Pantothenate transport via diffusion (extracellular to periplasm) | (R)-Pantothenate [extracellular space] ⇌ (R)-Pantothenate [periplasm] | several | - | k141_241_101 or k141_393_4 or k141_475_165 or k141_644_9 | -
Propanal transport via diffusion (extracellular to periplasm) | Propanal [extracellular space] ⇌ Propanal [periplasm] | several | - | k141_241_101 or k141_393_4 or k141_475_165 or k141_644_9 | -
Propionate transport via diffusion | Propionate (n-C3:0) [extracellular space] ⇌ Propionate (n-C3:0) [periplasm] | several | - | k141_241_101 or k141_262_3 or k141_393_4 or k141_475_165 or k141_644_9 | -
3-phenylpropionate transport via diffusion (extracellular to periplasm) | Phenylpropanoate [extracellular space] ⇌ Phenylpropanoate [periplasm] | several | - | k141_241_101 or k141_393_4 or k141_475_165 or k141_644_9 | -
Phosphonate transport via diffusion (extracellular to periplasm) | Phosphonate [extracellular space] ⇌ Phosphonate [periplasm] | several | - | k141_241_101 or k141_393_4 or k141_475_165 or k141_644_9 | -
L-Prolinylglycine transport via diffusion (extracellular to periplasm) | L-Prolinylglycine [extracellular space] ⇌ L-Prolinylglycine [periplasm] | several | - | k141_241_101 or k141_393_4 or k141_475_165 or k141_644_9 | -
L-proline transport via diffusion (extracellular to periplasm) | L-Proline [extracellular space] ⇌ L-Proline [periplasm] | several | - | k141_241_101 or k141_393_4 or k141_475_165 or k141_644_9 | -
Phospho-L-serine transport via diffusion (extracellular to periplasm) | O-Phospho-L-serine [extracellular space] ⇌ O-Phospho-L-serine [periplasm] | several | - | k141_241_101 or k141_393_4 or k141_475_165 or k141_644_9 | -
Pseudouridine transport via diffusion (extracellular to periplasm) | Pseudouridine [extracellular space] ⇌ Pseudouridine [periplasm] | several | - | k141_241_101 or k141_393_4 or k141_475_165 or k141_644_9 | -
Putrescine transport via diffusion (extracellular to periplasm) | Putrescine [extracellular space] ⇌ Putrescine [periplasm] | several | - | k141_241_101 or k141_393_4 or k141_475_165 or k141_644_9 | -
Pyridoxamine transport via diffusion (extracellular) | Pyridoxamine [extracellular space] ⇌ Pyridoxamine [periplasm] | several | - | k141_241_101 or k141_393_4 or k141_475_165 or k141_644_9 | -
Pyridoxine transport via diffusion (extracellular) | Pyridoxine [extracellular space] ⇌ Pyridoxine [periplasm] | several | - | k141_241_101 or k141_393_4 or k141_475_165 or k141_644_9 | -
Pyridoxal transport via diffusion (extracellular) | Pyridoxal [extracellular space] ⇌ Pyridoxal [periplasm] | several | - | k141_241_101 or k141_393_4 or k141_475_165 or k141_644_9 | -
Pyruvate transport via diffusion (extracellular to periplasm) | Pyruvate [extracellular space] ⇌ Pyruvate [periplasm] | several | - | k141_241_101 or k141_262_3 or k141_393_4 or k141_475_165 or k141_644_9 | -
Quinate transport via diffusion (extracellular to periplasm) | Quinate [extracellular space] ⇌ Quinate [periplasm] | several | - | k141_241_101 or k141_393_4 or k141_475_165 or k141_644_9 | -
Ribose 5-phosphate transport via diffusion (extracellular to periplasm) | Alpha-D-Ribose 5-phosphate [extracellular space] ⇌ Alpha-D-Ribose 5-phosphate [periplasm] | several | - | k141_241_101 or k141_393_4 or k141_475_165 or k141_644_9 | -
Raffinose transport transport via diffusion extracellular to periplasm | Raffinose [extracellular space] ⇌ Raffinose [periplasm] | several | - | k141_241_101 or k141_393_4 or k141_475_165 or k141_644_9 | -
Ribose transport via diffusion (extracellular to periplasm) | D-Ribose [extracellular space] ⇌ D-Ribose [periplasm] | several | - | k141_241_101 or k141_393_4 or k141_475_165 or k141_644_9 | -
L-rhamnose transport via diffusion (extracellular to periplasm) | L-Rhamnose [extracellular space] ⇌ L-Rhamnose [periplasm] | several | - | k141_241_101 or k141_393_4 or k141_475_165 or k141_644_9 | -
D-sorbitol transport via diffusion (extracellular to periplasm) | D-Sorbitol [extracellular space] ⇌ D-Sorbitol [periplasm] | several | - | k141_241_101 or k141_393_4 or k141_475_165 or k141_644_9 | -
Selenate transport via diffusion (extracellular to periplasm) | Selenate [extracellular space] ⇌ Selenate [periplasm] | several | - | k141_241_101 or k141_393_4 or k141_475_165 or k141_644_9 | -
L-serine transport via diffusion (extracellular to periplasm) | L-Serine [extracellular space] ⇌ L-Serine [periplasm] | several | - | k141_241_101 or k141_393_4 or k141_475_165 or k141_644_9 | -
Shikimate transport via diffusion (extracellular to periplasm) | Shikimate [extracellular space] ⇌ Shikimate [periplasm] | several | - | k141_241_101 or k141_393_4 or k141_475_165 or k141_644_9 | -
Selenite transport via diffusion (extracellular to periplasm) | Selenite [extracellular space] ⇌ Selenite [periplasm] | several | - | k141_241_101 or k141_393_4 or k141_475_165 or k141_644_9 | -
Sulfite transport via diffusion (extracellular to periplasm) | Sulfite [extracellular space] ⇌ Sulfite [periplasm] | several | - | k141_241_101 or k141_262_3 or k141_393_4 or k141_475_165 or k141_644_9 | -
Sulfate transport via diffusion (extracellular to periplasm) | Sulfate [extracellular space] ⇌ Sulfate [periplasm] | several | - | k141_241_101 or k141_262_3 or k141_393_4 or k141_475_165 or k141_644_9 or k141_676_23 | -
Spermidine transport via diffusion (extracellular to periplasm) | Spermidine [extracellular space] ⇌ Spermidine [periplasm] | several | - | k141_241_101 or k141_393_4 or k141_475_165 or k141_644_9 | -
Succinate transport via diffusion (extracellular to periplasm) | Succinate [extracellular space] ⇌ Succinate [periplasm] | several | - | k141_241_101 or k141_393_4 or k141_475_165 or k141_644_9 | -
Sucrose transport transport via diffusion (extracellular to periplasm) | Sucrose [extracellular space] ⇌ Sucrose [periplasm] | several | - | k141_241_101 or k141_393_4 or k141_475_165 or k141_644_9 | -
Sucrose transport via permease | Sucrose [periplasm] → Sucrose [cytosol] | several | - | k141_406_97 | -
Sulfoaceate transport via diffusion (extracellular to periplasm) | Sulfoacetate [extracellular space] ⇌ Sulfoacetate [periplasm] | several | - | k141_241_101 or k141_262_3 or k141_393_4 or k141_475_165 or k141_644_9 | -
D Tagatose transport via diffusion extracellular to periplasm | D-Tagatose [extracellular space] ⇌ D-Tagatose [periplasm] | several | - | k141_241_101 or k141_393_4 or k141_475_165 or k141_644_9 | -
D-tartrate transport via diffusion (extracellular to periplasm) | D-tartrate [extracellular space] ⇌ D-tartrate [periplasm] | several | - | k141_241_101 or k141_393_4 or k141_475_165 or k141_644_9 | -
Tartrate transport via diffusion (extracellular to periplasm) | L-tartrate [extracellular space] ⇌ L-tartrate [periplasm] | several | - | k141_241_101 or k141_393_4 or k141_475_165 or k141_644_9 | -
Taurine transport via diffusion (extracellular to periplasm) | Taurine [extracellular space] ⇌ Taurine [periplasm] | several | - | k141_241_101 or k141_262_3 or k141_393_4 or k141_475_165 or k141_644_9 | -
Thiocyanate transport via diffusion (extracellular to periplasm) | Thiocyanate [extracellular space] ⇌ Thiocyanate [periplasm] | several | - | k141_241_101 or k141_393_4 or k141_475_165 or k141_644_9 | -
Tetrathionate transport via diffusion extracellular to periplasm | Tetrathionate [extracellular space] ⇌ Tetrathionate [periplasm] | several | - | k141_241_101 or k141_393_4 or k141_475_165 or k141_644_9 | -
Thymidine transport via diffusion (extracellular to periplasm) | Thymidine [extracellular space] ⇌ Thymidine [periplasm] | several | - | k141_241_101 or k141_393_4 or k141_475_165 or k141_644_9 | -
Thiamine transport via diffusion (extracellular to periplasm) | Thiamin [extracellular space] ⇌ Thiamin [periplasm] | several | - | k141_241_101 or k141_393_4 or k141_475_165 or k141_644_9 | -
Phospho-L-threonine transport via diffusion (extracellular to periplasm) | L-Threonine O-3-phosphate [extracellular space] ⇌ L-Threonine O-3-phosphate [periplasm] | several | - | k141_241_101 or k141_393_4 or k141_475_165 or k141_644_9 | -
L-threonine transport via diffusion (extracellular to periplasm) | L-Threonine [extracellular space] ⇌ L-Threonine [periplasm] | several | - | k141_241_101 or k141_393_4 or k141_475_165 or k141_644_9 | -
Thymine transport via diffusion (extracellular to periplasm) | Thymine [extracellular space] ⇌ Thymine [periplasm] | several | - | k141_241_101 or k141_393_4 or k141_475_165 or k141_644_9 | -
Trimethylamine N-oxide transport via diffusion (extracellular to periplasm) | Trimethylamine N-oxide [extracellular space] ⇌ Trimethylamine N-oxide [periplasm] | several | - | k141_241_101 or k141_393_4 or k141_475_165 or k141_644_9 | -
Trimethylamine transport via diffusion (extracellular to periplasm) | Trimethylamine [extracellular space] ⇌ Trimethylamine [periplasm] | several | - | k141_241_101 or k141_393_4 or k141_475_165 or k141_644_9 | -
Trehalose transport via diffusion (extracellular to periplasm) | Trehalose [extracellular space] ⇌ Trehalose [periplasm] | several | - | k141_241_101 or k141_393_4 or k141_475_165 or k141_644_9 | -
L-tryptophan transport via diffusion (extracellular to periplasm) | L-Tryptophan [extracellular space] ⇌ L-Tryptophan [periplasm] | several | - | k141_241_101 or k141_393_4 or k141_475_165 or k141_644_9 | -
Thiosulfate transport via diffusion (extracellular to periplasm) | Thiosulfate [extracellular space] ⇌ Thiosulfate [periplasm] | several | - | k141_241_101 or k141_262_3 or k141_393_4 or k141_475_165 or k141_644_9 | -
Tetracycline transport via diffusion (extracellular to periplasm) | Tetracycline [extracellular space] ⇌ Tetracycline [periplasm] | several | - | k141_241_101 or k141_393_4 or k141_475_165 or k141_644_9 | -
Tyramine transport via diffusion (extracellular to periplasm) | Tyramine [extracellular space] ⇌ Tyramine [periplasm] | several | - | k141_241_101 or k141_393_4 or k141_475_165 or k141_644_9 | -
Phopho-L-tyrosine transport via diffusion (extracellular to periplasm) | Phosphotyrosine [extracellular space] ⇌ Phosphotyrosine [periplasm] | several | - | k141_241_101 or k141_393_4 or k141_475_165 or k141_644_9 | -
L-tyrosine transport via diffusion (extracellular to periplasm) | L-Tyrosine [extracellular space] ⇌ L-Tyrosine [periplasm] | several | - | k141_241_101 or k141_393_4 or k141_475_165 or k141_644_9 | -
UDP-N-acetyl-D-glucosamine transport via diffusion (extracellular to periplasm) | UDP-N-acetyl-D-glucosamine [extracellular space] ⇌ UDP-N-acetyl-D-glucosamine [periplasm] | several | - | k141_241_101 or k141_393_4 or k141_475_165 or k141_644_9 | -
UDP-N-acetyl-D-galactosamine transport via diffusion (extracellular to periplasm) | UDP-N-acetyl-D-galactosamine [extracellular space] ⇌ UDP-N-acetyl-D-galactosamine [periplasm] | several | - | k141_241_101 or k141_393_4 or k141_475_165 or k141_644_9 | -
UDPgalactose transport via diffusion (extracellular to periplasm) | UDPgalactose [extracellular space] ⇌ UDPgalactose [periplasm] | several | - | k141_241_101 or k141_393_4 or k141_475_165 or k141_644_9 | -
UDP-D-glucuronate transport via diffusion (extracellular to periplasm) | UDP-D-glucuronate [extracellular space] ⇌ UDP-D-glucuronate [periplasm] | several | - | k141_241_101 or k141_393_4 or k141_475_165 or k141_644_9 | -
UDPglucose transport via diffusion (extracellular to periplasm) | UDPglucose [extracellular space] ⇌ UDPglucose [periplasm] | several | - | k141_241_101 or k141_393_4 or k141_475_165 or k141_644_9 | -
UMP transport via diffusion (extracellular to periplasm) | UMP [extracellular space] ⇌ UMP [periplasm] | several | - | k141_241_101 or k141_393_4 or k141_475_165 or k141_644_9 | -
Uric acid transport | Urate [extracellular space] ⇌ Urate [periplasm] | several | - | k141_241_101 or k141_393_4 or k141_475_165 or k141_644_9 | -
Uracil transport via diffusion (extracellular to periplasm) | Uracil [extracellular space] ⇌ Uracil [periplasm] | several | - | k141_241_101 or k141_393_4 or k141_475_165 or k141_644_9 | -
Urea transport via diffusion (extracellular to periplasm) | Urea [extracellular space] ⇌ Urea [periplasm] | several | - | k141_241_101 or k141_393_4 or k141_475_165 or k141_644_9 | -
L-valine transport via diffusion (extracellular to periplasm) | L-Valine [extracellular space] ⇌ L-Valine [periplasm] | several | - | k141_241_101 or k141_262_3 or k141_393_4 or k141_475_165 or k141_644_9 | -
Xanthine transport via diffusion (extracellular to periplasm) | Xanthine [extracellular space] ⇌ Xanthine [periplasm] | several | - | k141_241_101 or k141_393_4 or k141_475_165 or k141_644_9 | -
XMP transport via diffusion (extracellular to periplasm) | Xanthosine 5'-phosphate [extracellular space] ⇌ Xanthosine 5'-phosphate [periplasm] | several | - | k141_241_101 or k141_393_4 or k141_475_165 or k141_644_9 | -
Xanthosine transport via diffusion (extracellular to periplasm) | Xanthosine [extracellular space] ⇌ Xanthosine [periplasm] | several | - | k141_241_101 or k141_393_4 or k141_475_165 or k141_644_9 | -
L-xylulose transport via diffusion (extracellular to periplasm) | L-Xylulose [extracellular space] ⇌ L-Xylulose [periplasm] | several | - | k141_241_101 or k141_393_4 or k141_475_165 or k141_644_9 | -
D-xylose transport via diffusion (extracellular to periplasm) | D-Xylose [extracellular space] ⇌ D-Xylose [periplasm] | several | - | k141_241_101 or k141_393_4 or k141_475_165 or k141_644_9 | -
Zinc (Zn+2) transport via diffusion (extracellular to periplasm) | Zinc [extracellular space] ⇌ Zinc [periplasm] | several | - | k141_241_101 or k141_262_3 or k141_393_4 or k141_475_165 or k141_644_9 | -